AGORA2 Escherichia coli MP021561 3: Peptide metabolism
Organism: Escherichia coli MP021561 3
18 reactions and 10 genes.

1. Hydrolysis of L-alanyl-L-aspartate (ALAASP1c), EC 3.4.11.23
   L-alanyl-L-aspartate + Water <=> L-alanine + L-aspartate  (cytosol)
   Genes: (WP_001018194.1 or ECMP0215613_RS03860) or ECMP0215613_RS26085 or ECMP0215613_RS15315 or ECMP0215613_RS07855 or ECMP0215613_RS04330 or ECMP0215613_RS07215 or (WP_000133582.1 or ECMP0215613_RS15995) or (ECMP0215613_RS07215 or ECMP0215613_RS26890)

2. Hydrolysis of L-alanyl-L-glutamine (ALAGLN1c), EC 3.4.11.23
   L-alanyl-L-glutamine + Water <=> L-alanine + L-glutamine  (cytosol)
   Genes: (ECMP0215613_RS03860 or WP_001018194.1) or ECMP0215613_RS26085 or ECMP0215613_RS15315 or ECMP0215613_RS07855 or ECMP0215613_RS04330 or ECMP0215613_RS07215 or (WP_000133582.1 or ECMP0215613_RS15995) or (ECMP0215613_RS07215 or ECMP0215613_RS26890)

3. Hydrolysis of L-alanyl-L-glutamate (ALAGLU1c), EC 3.4.11.23
   L-alanyl-L-glutamate + Water <=> L-alanine + L-glutamate  (cytosol)
   Genes: (ECMP0215613_RS03860 or WP_001018194.1) or ECMP0215613_RS26085 or ECMP0215613_RS15315 or ECMP0215613_RS07855 or ECMP0215613_RS04330 or ECMP0215613_RS07215 or (ECMP0215613_RS15995 or WP_000133582.1) or (ECMP0215613_RS26890 or ECMP0215613_RS07215)

4. Hydrolysis of L-alanylglycine (ALAGLY1c), EC 3.4.11.23
   L-alanylglycine + Water <=> L-alanine + Glycine  (cytosol)
   Genes: (WP_001018194.1 or ECMP0215613_RS03860) or ECMP0215613_RS26085 or ECMP0215613_RS15315 or ECMP0215613_RS07855 or ECMP0215613_RS04330 or ECMP0215613_RS07215 or (WP_000133582.1 or ECMP0215613_RS15995) or (ECMP0215613_RS26890 or ECMP0215613_RS07215)

5. Hydrolysis of L-alanyl-L-histidine (ALAHIS1c), EC 3.4.11.23
   L-alanyl-L-histidine + Water <=> L-alanine + L-histidine  (cytosol)
   Genes: (ECMP0215613_RS03860 or WP_001018194.1) or ECMP0215613_RS26085 or ECMP0215613_RS15315 or ECMP0215613_RS07855 or ECMP0215613_RS04330 or ECMP0215613_RS07215 or (WP_000133582.1 or ECMP0215613_RS15995) or (ECMP0215613_RS07215 or ECMP0215613_RS26890)

6. Hydrolysis of L-alanyl-L-leucine (ALALEU1c), EC 3.4.11.23
   L-alanyl-L-leucine + Water <=> L-alanine + L-leucine  (cytosol)
   Genes: (WP_001018194.1 or ECMP0215613_RS03860) or ECMP0215613_RS26085 or ECMP0215613_RS15315 or ECMP0215613_RS07855 or ECMP0215613_RS04330 or ECMP0215613_RS07215 or (WP_000133582.1 or ECMP0215613_RS15995) or (ECMP0215613_RS26890 or ECMP0215613_RS07215)

7. Hydrolysis of L-alanyl-L-threonine (ALATHR1c), EC 3.4.11.23
   L-alanyl-L-threonine + Water <=> L-alanine + L-threonine  (cytosol)
   Genes: (WP_001018194.1 or ECMP0215613_RS03860) or ECMP0215613_RS26085 or ECMP0215613_RS15315 or ECMP0215613_RS07855 or ECMP0215613_RS04330 or ECMP0215613_RS07215 or (ECMP0215613_RS15995 or WP_000133582.1) or (ECMP0215613_RS07215 or ECMP0215613_RS26890)

8. Hydrolysis of L-methionyl-L-alanine (METALA1c), EC 3.4.11.23
   Water + L-methionyl-L-alanine <=> L-alanine + L-methionine  (cytosol)
   Genes: (WP_001018194.1 or ECMP0215613_RS03860) or ECMP0215613_RS26085 or ECMP0215613_RS15315 or ECMP0215613_RS07855 or ECMP0215613_RS04330 or ECMP0215613_RS07215 or (ECMP0215613_RS15995 or WP_000133582.1) or (ECMP0215613_RS26890 or ECMP0215613_RS07215)

9. Hydrolysis of Glycyl-L-methionine (GLYMET1c), EC 3.4.11.23
   Glycyl-L-methionine + Water <=> Glycine + L-methionine  (cytosol)
   Genes: (ECMP0215613_RS03860 or WP_001018194.1) or ECMP0215613_RS26085 or ECMP0215613_RS15315 or ECMP0215613_RS07855 or ECMP0215613_RS04330 or ECMP0215613_RS07215 or (ECMP0215613_RS15995 or WP_000133582.1) or (ECMP0215613_RS26890 or ECMP0215613_RS07215)

10. Hydrolysis of Glycyl-L-asparagine (GLYASN1c), EC 3.4.11.23
   Glycyl-L-asparagine + Water <=> L-asparagine + Glycine  (cytosol)
   Genes: (ECMP0215613_RS03860 or WP_001018194.1) or ECMP0215613_RS26085 or ECMP0215613_RS15315 or ECMP0215613_RS07855 or ECMP0215613_RS04330 or ECMP0215613_RS07215 or (ECMP0215613_RS15995 or WP_000133582.1) or (ECMP0215613_RS07215 or ECMP0215613_RS26890)

11. Hydrolysis of Glycyl-L-aspartate (GLYASP1c), EC 3.4.11.23
   Glycyl-L-aspartate + Water <=> L-aspartate + Glycine  (cytosol)
   Genes: (ECMP0215613_RS03860 or WP_001018194.1) or ECMP0215613_RS26085 or ECMP0215613_RS15315 or ECMP0215613_RS07855 or ECMP0215613_RS04330 or ECMP0215613_RS07215 or (WP_000133582.1 or ECMP0215613_RS15995) or (ECMP0215613_RS26890 or ECMP0215613_RS07215)

12. Hydrolysis of Glycyl-L-glutamine (GLYGLN1c), EC 3.4.11.23
   Glycyl-L-glutamine + Water <=> L-glutamine + Glycine  (cytosol)
   Genes: (WP_001018194.1 or ECMP0215613_RS03860) or ECMP0215613_RS26085 or ECMP0215613_RS15315 or ECMP0215613_RS07855 or ECMP0215613_RS04330 or ECMP0215613_RS07215 or (ECMP0215613_RS15995 or WP_000133582.1) or (ECMP0215613_RS26890 or ECMP0215613_RS07215)

13. Hydrolysis of Glycyl-L-glutamate (GLYGLU1c), EC 3.4.11.23
   Glycyl-L-glutamate + Water <=> L-glutamate + Glycine  (cytosol)
   Genes: (WP_001018194.1 or ECMP0215613_RS03860) or ECMP0215613_RS26085 or ECMP0215613_RS15315 or ECMP0215613_RS07855 or ECMP0215613_RS04330 or ECMP0215613_RS07215 or (WP_000133582.1 or ECMP0215613_RS15995) or (ECMP0215613_RS07215 or ECMP0215613_RS26890)

14. Hydrolysis of Glycylleucine (GLYLEUHYDROc), EC 3.4.11.2
   Glycylleucine + Water <=> Glycine + L-leucine  (cytosol)
   Genes: (ECMP0215613_RS03860 or WP_001018194.1) or ECMP0215613_RS26085 or ECMP0215613_RS15315 or ECMP0215613_RS07855 or ECMP0215613_RS04330 or ECMP0215613_RS07215 or (WP_000133582.1 or ECMP0215613_RS15995) or (ECMP0215613_RS26890 or ECMP0215613_RS07215)

15. Hydrolysis of Glycylphenylalanine (GLYPHEHYc), EC 3.4.11.2
   Glycylphenylalanine + Water <=> Glycine + L-phenylalanine  (cytosol)
   Genes: (ECMP0215613_RS03860 or WP_001018194.1) or ECMP0215613_RS26085 or ECMP0215613_RS15315 or ECMP0215613_RS07855 or ECMP0215613_RS04330 or ECMP0215613_RS07215 or (ECMP0215613_RS15995 or WP_000133582.1) or (ECMP0215613_RS07215 or ECMP0215613_RS26890)

16. Hydrolysis of Prolylglycine (GLYPROPRO1c), EC 3.4.13.18
   Glycylproline + Water <=> Glycine + L-proline  (cytosol)
   Genes: (WP_001018194.1 or ECMP0215613_RS03860) or ECMP0215613_RS26085 or ECMP0215613_RS15315 or ECMP0215613_RS07855 or ECMP0215613_RS04330 or ECMP0215613_RS07215 or (ECMP0215613_RS15995 or WP_000133582.1) or (ECMP0215613_RS26890 or ECMP0215613_RS07215)

17. Hydrolysis of Glycyl-L-tyrosine (GLYTYR1c), EC 3.4.11.23
   Glycyl-L-tyrosine + Water <=> Glycine + L-tyrosine  (cytosol)
   Genes: (WP_001018194.1 or ECMP0215613_RS03860) or ECMP0215613_RS26085 or ECMP0215613_RS15315 or ECMP0215613_RS07855 or ECMP0215613_RS04330 or ECMP0215613_RS07215 or (ECMP0215613_RS15995 or WP_000133582.1) or (ECMP0215613_RS07215 or ECMP0215613_RS26890)

18. Gly-Cys aminopeptidase (AMPTASEGC)
   Gly-Cys + Water => L-cysteine + Glycine  (cytosol)
   Genes: (WP_001018194.1 or ECMP0215613_RS03860) or ECMP0215613_RS26085 or ECMP0215613_RS15315 or ECMP0215613_RS07855 or ECMP0215613_RS04330 or ECMP0215613_RS07215 or (ECMP0215613_RS15995 or WP_000133582.1) or (ECMP0215613_RS07215 or ECMP0215613_RS26890)

Genes: WP_001018194.1, ECMP0215613_RS03860, ECMP0215613_RS26085, ECMP0215613_RS15315, ECMP0215613_RS07855, ECMP0215613_RS04330, ECMP0215613_RS07215, WP_000133582.1, ECMP0215613_RS15995, ECMP0215613_RS26890